One subsystem of AGORA2 Escherichia coli P0302293 8, a genome-scale metabolic model of Escherichia coli P0302293 8, version 2.01: 3 reactions.

reaction | equation | compartment | EC | gene rule | PMID
7-alpha-hydroxysteroid dehydrogenase | Cholate + NAD+ <=> 3alpha,12alpha-Dihydroxy-7-oxo-5beta-cholanate + H+ + NADH | cytosol | - | - | -
7-alpha hydroxysteroid dehydrogenase, NAD+ dependent, cholate specific, periplasmatic | Cholate [periplasm] + NAD+ [cytosol] <=> 3alpha,12alpha-Dihydroxy-7-oxo-5beta-cholanate [periplasm] + H+ [cytosol] + NADH [cytosol] | several | - | - | -
7-alpha hydroxysteroid dehydrogenase, NAD+ dependent, chenodeoxycholate specific, periplasmatic | chenodeoxycholate [periplasm] + NAD+ [cytosol] <=> 7-Dehydrochenodeoxycholate [periplasm] + H+ [cytosol] + NADH [cytosol] | several | - | - | -

Subsystem: Bile acid metabolism